One subsystem of AGORA2 Escherichia coli B41, a genome-scale metabolic model of Escherichia coli B41, version 2.01: 6 reactions and 8 genes.

- L-ascorbate-6-phosphate + H2O => 3-keto-L-gulonate-6-phosphate + H+ in the cytosol. L-ascorbate 6-phosphate lactonase (EC 3.1.1.-), encoded by ECB41_RS01795.
- D-Galactarate => 5-Dehydro-4-deoxy-D-glucarate + H2O in the cytosol. galactarate dehydratase (EC 4.2.1.42), encoded by (ECB41_RS08970 or WP_001273752.1) or (WP_001226601.1 or ECB41_RS03810).
- 5-Dehydro-4-deoxy-D-glucarate => 2-Hydroxy-3-oxopropanoate + Pyruvate in the cytosol. 5-dehydro-4-deoxyglucarate aldolase (EC 4.1.2.20), encoded by ECB41_RS08980.
- 2-Hydroxy-3-oxopropanoate + Pyruvate <=> 2-Dehydro-3-deoxy-D-glucarate in the cytosol. 2-dehydro-3-deoxyglucarate aldolase (EC 4.1.2.20), encoded by ECB41_RS08980.
- D-glucarate(2-) => 5-Dehydro-4-deoxy-D-glucarate + H2O in the cytosol. glucarate dehydratase (EC 4.2.1.40), encoded by WP_000098257.1 or ECB41_RS11120.
- D-glucarate(2-) => 2-Dehydro-3-deoxy-D-glucarate + H2O in the cytosol. D-glucarate hydro-lyase (EC 4.2.1.40), encoded by WP_000098257.1 or ECB41_RS11120.

Genes: ECB41_RS08980, ECB41_RS01795, ECB41_RS08970, WP_001273752.1, WP_001226601.1, ECB41_RS03810, WP_000098257.1, ECB41_RS11120

Subsystem: Ascorbate and aldarate metabolism